Phospholipid Biosynthesis CL(14:0/16:1(9Z)/18:1(9Z)/14:0) (SMP0611573)

Organism: Providencia rustigianii DSM 4541
Category: Metabolite Pathway / Metabolic
Propagated by homology from SMP0001058

Summary
Phospholipids are membrane components in E. coli. The major phospholipids of E. coli are phosphatidylethanolamine, phosphatidylglycerol, and cardiolipin. All phospholipids contain sn-glycerol-3-phosphate esterified with fatty acids at the sn-1 and sn-2 positions. The reaction starts from a glycerone phosphate (dihydroxyacetone phosphate) produced in glycolysis. The glycerone phosphate is transformed into an sn-glycerol 3-phosphate (glycerol 3 phosphate) by NADPH-driven glycerol-3-phosphate dehydrogenase. sn-Glycerol 3-phosphate is transformed to a 1-acyl-sn-glycerol 3-phosphate (lysophosphatidic acid). This can be achieved by an sn-glycerol-3-phosphate acyltransferase that interacts either with a long-chain acyl-CoA or with an acyl-[acp]. The 1-acyl-sn-glycerol 3-phosphate is transformed into a 1,2-diacyl-sn-glycerol 3-phosphate (phosphatidic acid) through a 1-acylglycerol-3-phosphate O-acyltransferase. This compound is then converted into a CPD-diacylglycerol through a CTP phosphatidate cytididyltransferase. CPD-diacylglycerol can be transformed either into an L-1-phosphatidylserine or an L-1-phosphatidylglycerol-phosphate through a phosphatidylserine synthase or a phosphatidylglycerophosphate synthase, respectively. The L-1-phosphatidylserine transforms into L-1-phosphatidylethanolamine through a phosphatidylserine decarboxylase. On the other hand, L-1-phosphatidylglycerol-phosphate gets transformed into an L-1-phosphatidyl-glycerol through a phosphatidylglycerophosphatase. These 2 products combine to produce a cardiolipin and an ethanolamine. The L-1 phosphatidyl-glycerol can also interact with cardiolipin synthase resulting in a glycerol and a cardiolipin.